One subsystem of AGORA2 Bacillus cereus Rock3 44, a genome-scale metabolic model of Bacillus cereus Rock3 44, version 2.01: 3 reactions and 6 genes.

reaction | equation | compartment | EC | gene rule | PMID
Sulfite reductase (ferredoxin) | 3 Oxidized ferredoxin + 3 H2O + Hydrogen sulfide <-> 3 Reduced ferredoxin + 2 H+ + Sulfite | cytosol | 1.8.7.1 | BCERE0022_RS05775 | -
AMP,sulfite:thioredoxin-disulfide oxidoreductase(adenosine-5-phosphosulfate-forming) | H2O + Phosphoadenosine phosphosulfate + Reduced thioredoxin -> AMP + 2 H+ + phosphate + Sulfite + Oxidized thioredoxin | cytosol | 1.8.4.10 | BCERE0022_RS05790 and BCERE0022_RS05790 | -
Thioredoxin reductase (EC 1.8.1.9) | H+ + NADPH + Oxidized thioredoxin <-> NADP+ + Reduced thioredoxin | cytosol | 1.8.1.9 | BCERE0022_RS20670 or BCERE0022_RS19740 or BCERE0022_RS01600 or BCERE0022_RS06085 | -

Subsystem: Sulfur metabolism